# Inositol phosphate metabolism - Burkholderia sp. THE68
KEGG pathway burt00562
Organism: Burkholderia sp. THE68 (Prokaryotes > Bacteria > Betaproteobacteria > Burkholderia)
Projected from a reference pathway through KEGG orthologs, so not all of it need apply to this organism.
Only part of this genome's gene assignments is listed here.
Class: Metabolism > Carbohydrate metabolism

Reactions:
* 1D-myo-Inositol 3-phosphate => myo-Inositol. 1D-myo-Inositol 3-phosphate + H2O <=> myo-Inositol + Orthophosphate (R01187, EC 3.1.3.25). Catalysed by myo-inositol-1(or 4)-monophosphatase: suhB (BTHE68_16150).
* Inositol 1-phosphate => myo-Inositol. Inositol 1-phosphate + H2O <=> myo-Inositol + Orthophosphate (R01185, EC 3.1.3.25). Catalysed by myo-inositol-1(or 4)-monophosphatase: suhB.
* myo-Inositol <=> 2,4,6/3,5-Pentahydroxycyclohexanone. myo-Inositol + NAD+ <=> 2,4,6/3,5-Pentahydroxycyclohexanone + NADH + H+ (R01183, EC 1.1.1.18). Catalysed by myo-inositol 2-dehydrogenase / D-chiro-inositol 1-dehydrogenase: BTHE68_16910, BTHE68_62820.
* Glycerone phosphate => D-Glyceraldehyde 3-phosphate. D-Glyceraldehyde 3-phosphate <=> Glycerone phosphate (R01015, EC 5.3.1.1). Catalysed by triosephosphate isomerase (TIM): tpiA (BTHE68_15780).
* myo-Inositol 4-phosphate => myo-Inositol. myo-Inositol 4-phosphate + H2O <=> myo-Inositol + Orthophosphate (R01186, EC 3.1.3.25). Catalysed by myo-inositol-1(or 4)-monophosphatase: suhB.
* 1D-chiro-Inositol <=> 1-Keto-D-chiro-inositol. 1D-chiro-Inositol + NAD+ <=> 1-Keto-D-chiro-inositol + NADH + H+ (R09951, EC 1.1.1.369). Catalysed by myo-inositol 2-dehydrogenase / D-chiro-inositol 1-dehydrogenase: BTHE68_16910, BTHE68_62820.
